One subsystem of Roseburia intestinalis L1 82 (maitevs/proyecto_redes), a genome-scale metabolic model of Roseburia intestinalis: 19 reactions and 16 genes.
The model file names no subsystems; reactions are grouped by the subsystem or pathway that their identifiers have in BiGG, VMH, KEGG or MetaCyc, so a group may be only a fragment of its pathway.

1. Acyl-CoA dehydrogenase (Isobutiryl-CoA), EC 1.3.99.2
   2 Isobutylyrl-CoA + O2 → 2 2-Methylprop-2-enoyl-CoA + 2 Water  (cytosol)
   Genes: 536231.5.peg.30

2. 3-isopropylmalate dehydrogenase (EC 1.1.1.85)
   3-Carboxy-2-hydroxy-4-methylpentanoate + Nicotinamide adenine dinucleotide ⇌ 3-Carboxy-4-methyl-2-oxopentanoate + Proton + Nicotinamide adenine dinucleotide - reduced  (cytosol)
   Genes: 536231.5.1663.peg

3. 2-Oxo-4-methyl-3-carboxypentanoate decarboxylation, EC 1.1.1.85
   3-Carboxy-4-methyl-2-oxopentanoate + Proton → 4-methyl-2-oxopentanoate + Carbon dioxide  (cytosol)

4. Leucine Transaminase, EC 2.6.1.42, 2.6.1.6, 2.6.1.67
   2-Oxoglutarate + L-leucine ⇌ 4-methyl-2-oxopentanoate + L-glutamate  (cytosol)
   Genes: 536231.5.2727_18.peg

5. Isoleucine Transaminase, EC 2.6.1.42
   2-Oxoglutarate + L-isoleucine ⇌ 3-methyl-2-oxopentanoate + L-glutamate  (cytosol)
   Genes: 536231.5.2727_18.peg

6. Valine Transaminase, EC 2.6.1.42, 2.6.1.6
   2-Oxoglutarate + L-valine ⇌ 3-methyl-2-oxobutanoate + L-glutamate  (cytosol)
   Genes: 536231.5.2727_18.peg

7. 3-methyl-2-oxobutanoate synthase
   3-Carboxy-3-hydroxy-4-methylpentanoate + Coenzyme A + Proton ⇌ 3-methyl-2-oxobutanoate + Acetyl-CoA + Water  (cytosol)
   Genes: 536231.5.3344.peg or 536231.5.509.peg

8. 3-isopropylmalate dehydratase, EC 4.2.1.33
   3-Carboxy-2-hydroxy-4-methylpentanoate ⇌ 2-Isopropylmaleate + Water  (cytosol)
   Genes: 536231.5.3246_15.peg or 536231.5.3247_16.peg

9. 2-isopropylmalate hydratase, EC 4.2.1.33
   2-Isopropylmaleate + Water ⇌ 3-Carboxy-3-hydroxy-4-methylpentanoate  (cytosol)
   Genes: 536231.5.3246_15.peg or 536231.5.3247_16.peg

10. Ketol-acid reductoisomerase (2,3-dihydroxy-3-methylbutanoate), EC 1.1.1.383, 1.1.1.86
   (R)-2,3-Dihydroxy-3-methylbutanoate + Nicotinamide adenine dinucleotide phosphate ⇌ (S)-2-Acetolactate + Proton + Nicotinamide adenine dinucleotide phosphate - reduced  (cytosol)
   Genes: 536231.5.3240.peg

11. (S)-2-Acetolactate isomerase
   (S)-2-Acetolactate ⇌ 2-Oxo-3-hydroxyisovalerate  (cytosol)
   Genes: 536231.5.3240.peg

12. Ketol-acid reductoisomerase (2,3-dihydroxy-3-methylbutanoate)
   (R)-2,3-Dihydroxy-3-methylbutanoate + Nicotinamide adenine dinucleotide phosphate ⇌ 2-Oxo-3-hydroxyisovalerate + Proton + Nicotinamide adenine dinucleotide phosphate - reduced  (cytosol)
   Genes: 536231.5.3240.peg

13. Dihydroxy-acid dehydratase (2,3-dihydroxy-3-methylbutanoate), EC 4.2.1.9
   (R)-2,3-Dihydroxy-3-methylbutanoate → 3-methyl-2-oxobutanoate + Water  (cytosol)
   Genes: 536231.5.1664.peg or 536231.5.2030.peg

14. L-Threonine Deaminase, EC 4.3.1.19
   L-threonine → 2-Oxobutanoate + Ammonium  (cytosol)
   Genes: 536231.5.3047_1.peg

15. (S)-2-Aceto-2-hydroxybutanoate pyruvate-lyase (carboxylating)
   2-Oxobutanoate + Hydroxy ethyl Thiamin diphosphate ⇌ (S)-2-Aceto-2-hydroxybutanoate + Thiamine diphosphate  (cytosol)
   Genes: 536231.5.1665_6.peg or 536231.5.297_7.peg or 536231.5.298_6.peg or 536231.5.3239_7.peg

16. (S)-2-Aceto-2-hydroxybutanoate isomerase
   (S)-2-Aceto-2-hydroxybutanoate ⇌ (R)-3-Hydroxy-3-methyl-2-oxopentanoate  (cytosol)
   Genes: 536231.5.peg.3240

17. (R)-2,3-Dihydroxy-3-methylpentanoate:NADP+ oxidoreductase
   (R)-2,3-Dihydroxy-3-methylpentanoate + Nicotinamide adenine dinucleotide phosphate ⇌ (R)-3-Hydroxy-3-methyl-2-oxopentanoate + Proton + Nicotinamide adenine dinucleotide phosphate - reduced  (cytosol)
   Genes: 536231.5.peg.3240

18. Ketol-acid reductoisomerase (2-Acetolactate), EC 1.1.1.86
   (S)-2-Aceto-2-hydroxybutanoate + Proton + Nicotinamide adenine dinucleotide phosphate - reduced ⇌ (R)-2,3-Dihydroxy-3-methylpentanoate + Nicotinamide adenine dinucleotide phosphate  (cytosol)
   Genes: 536231.5.3240.peg

19. Dihydroxy-acid dehydratase (2,3-dihydroxy-3-methylpentanoate), EC 4.2.1.9
   (R)-2,3-Dihydroxy-3-methylpentanoate → 3-methyl-2-oxopentanoate + Water  (cytosol)
   Genes: 536231.5.1664.peg or 536231.5.2030.peg

Genes: 536231.5.peg.30, 536231.5.3344.peg, 536231.5.509.peg, 536231.5.1665_6.peg, 536231.5.297_7.peg, 536231.5.298_6.peg, 536231.5.3239_7.peg, 536231.5.1663.peg, 536231.5.3246_15.peg, 536231.5.3247_16.peg, 536231.5.peg.3240, 536231.5.3240.peg, 536231.5.2727_18.peg, 536231.5.1664.peg, 536231.5.2030.peg, 536231.5.3047_1.peg

Subsystem: Valine, leucine, and isoleucine metabolism